Phenylpropanoid biosynthesis in Helicobacter pylori Hp H 21
Subsystem of AGORA2 Helicobacter pylori Hp H 21, a genome-scale metabolic model of Helicobacter pylori Hp H 21, version 2.01. It holds 4 reactions and 2 genes.
Reactions are grouped by the subsystem they have in other AGORA2 strains.

1. Coniferyl aldehyde:NADP oxidoreductase
   Coniferaldehyde + H2O + NADP+ <-> Ferulate + 2 H+ + NADPH  (cytoplasm)
   Genes: WP_000418329.1 or AYS33_RS01385

2. Coniferyl aldehyde:NAD oxidoreductase
   Coniferaldehyde + H2O + NAD+ <-> Ferulate + 2 H+ + NADH  (cytoplasm)
   Genes: AYS33_RS01385 or WP_000418329.1

3. sinapoyl aldehyde:NADP oxidoreductase
   H2O + NADP+ + Sinapaldehyde <-> 2 H+ + NADPH + Sinapate  (cytoplasm)
   Genes: WP_000418329.1 or AYS33_RS01385

4. sinapoyl aldehyde:NAD oxidoreductase
   H2O + NAD+ + Sinapaldehyde <-> 2 H+ + NADH + Sinapate  (cytoplasm)
   Genes: AYS33_RS01385 or WP_000418329.1

Genes: WP_000418329.1, AYS33_RS01385